Fischerella-sp-NIES-3754 (paromita98/RECONSTRUCTION-OF-GENOME-SCALE-METABOLIC-MODEL): Exchange and demand reactions
Organism: an organism or community that the file does not name
158 reactions.

Boundary reactions, extracellular space, both ways: Phosphate; Mn2+; Zn2+; Sulfate; Co2+; Nitrate; fe3; H+; Na+; NH3; Ca2+; Cu2+; Fe2+; K+; Molybdate; Cl-; Mg; H2O; CO2; O2.

Boundary reactions, extracellular space, leaves the system: L-Glutamate; D-Glucose; Heme; L-Lysine; L-Aspartate; L-Arginine; L-Glutamine; Ornithine; Urea; Choline; D-Ribose; L-Leucine; Galactose; Putrescine; L-Histidine; L-Proline; Xylose; L-Valine; L-Threonine; Maltose; Taurine; L-Arabinose; Ni2+; Spermidine; H2S2O3; L-Isoleucine; BET; Ferrichrome; Cytidine; Citrate; L-Methionine; L-Cysteine; Pyruvate; Acetate; Arsenite; Cd2+; Ethanol; Formate; D-Fructose; Fumarate; GLUM; L-Inositol; LACT; Amylotriose; Nitrite; Puromycin; L-Rhamnose; Succinate; Xanthosine; L-Fucose; L-Alanine; L-Asparagine; Cyanate; Deoxyguanosine; Decanoate; ddca; Myristic acid; tetradecenoate; Palmitate; hexadecenoate; ocdca; octadecenoate; Hexanoate; octanoate; Hg2+; kdo2-lipid a; Maltotetraose; Thiamin; Pb; D-Arabinose; CoA; Maltoheptaose; TRHL; Glycine; L-Serine; Maltodextrin; Nicotinamide; Benzoate; NADP; NAD; mql7; Menaquinone 7; methymenaquinol 7; methylmenaquinone 7; Arsenate; GABA; D-Mannose; D-Mannitol; Stachyose; Oxalate; GTP; Deoxycholate; beta-Lactose; Lacto-N-biose; Maltotridecaose-e0; Maltooctaose-e0; Maltohexaose-e0; Maltoundecaose-e0; starch (n=27, 3xalpha1-6, 23xalpha1-4)-e0; starch (n=19, 3xalpha1-6, 15xalpha1-4)-e0; Cholate; (5beta,7alpha,12alpha)-7,12-dihydroxy-3-oxocholan-24-oate; (3beta,5beta,7alpha,12alpha)-3,7,12-trihydroxycholan-24-oate; Glycogen; 5-Methylthio-D-ribose; Propionate; (R)-1,2-Propanediol; 1,2-Propanediol; Acetaldehyde; HCN; DMSO; Methyl sulfide; Formaldehyde; D-Glyceraldehyde; H2O2; H2S; H2; indol; Nitrous oxide; NO; Propanal; (CH3)3NO; MTTL; Methane; CO; Methanol; N2; hn; n-Butanol; Acetone; 1,3-Propanediol; L-Phenylalanine; L-Tryptophan; L-Tyrosine; Riboflavin; PAN.

Boundary reactions, cytosol, leaves the system: p-Cresol; Biomass.